# Cardiolipin Biosynthesis CL(a-13:0/a-17:0/i-16:0/i-17:0) (SMP0044478, PW045382)

Organism: Homo sapiens
Category: Metabolite Pathway / Disease

## Summary
Cardiolipin (CL) is an important component of the inner mitochondrial membrane where it constitutes about 20% of the total lipid composition. It is essential for the optimal function of numerous enzymes that are involved in mitochondrial energy metabolism. (Wikipedia) Cardiolipin biosynthesis occurs mainly in the mitochondria, but there also exists an alternative synthesis route for CDP-diacylglycerol that takes place in the endoplasmic reticulum. This second route may supplement this pathway. All membrane-localized enzymes are coloured dark green in the image. First, dihydroxyacetone phosphate (or glycerone phosphate) from glycolysis is used by the cytosolic enzyme glycerol-3-phosphate dehydrogenase [NAD(+)] to synthesize sn-glycerol 3-phosphate. Second, the mitochondrial outer membrane enzyme glycerol-3-phosphate acyltransferase esterifies an acyl-group to the sn-1 position of sn-glycerol 3-phosphate to form 1-acyl-sn-glycerol 3-phosphate (lysophosphatidic acid or LPA). Third, the enzyme 1-acyl-sn-glycerol-3-phosphate acyltransferase converts LPA into phosphatidic acid (PA or 1,2-diacyl-sn-glycerol 3-phosphate) by esterifying an acyl-group to the sn-2 position of the glycerol backbone. PA is then transferred to the inner mitochondrial membrane to continue cardiolipin synthesis. Fourth, magnesium-dependent phosphatidate cytidylyltransferase catalyzes the conversion of PA into CDP-diacylglycerol. Fifth, CDP-diacylglycerol--glycerol-3-phosphate 3-phosphatidyltransferase synthesizes phosphatidylglycerophosphate (PGP). Sixth, phosphatidylglycerophosphatase and protein-tyrosine phosphatase dephosphorylates PGP to form phosphatidylglycerol (PG). Last, cardiolipin synthase catalyzes the synthesis of cardiolipin by transferring a phosphatidyl group from a second CDP-diacylglycerol to PG. It requires a divalent metal cation cofactor. Newly synthesized cardiolipins undergo remodeling, a process carried out by the enzyme tafazzin. A mutated tafazzin gene disrupts this post-synthetic remodeling and causes Barth syndrome (BTHS), an X-linked human disease (PMID: 16973164). BTHS patients seem to lack acyl specificity and consequently, many potential cardiolipin species can exist (PMID: 16226238).

## Reactions and transport
1. NADH + Dihydroxyacetone phosphate + Hydrogen Ion => NAD + Glycerol 3-phosphate; enzyme: Glycerol-3-phosphate dehydrogenase [NAD(+)], cytoplasmic (GPD1)
2. Anteisotridecanoyl-CoA + Glycerol 3-phosphate => Coenzyme A + LPA(a-13:0/0:0); enzyme: Glycerol-3-phosphate acyltransferase 1, mitochondrial (GPAM)
3. Anteisoheptadecanoyl-CoA + LPA(a-13:0/0:0) => Coenzyme A + PA(a-13:0/a-17:0); enzyme: 1-acyl-sn-glycerol-3-phosphate acyltransferase epsilon (AGPAT5)
4. Cytidine triphosphate + PA(a-13:0/a-17:0) => CDP-DG(a-13:0/a-17:0) + Pyrophosphate; enzyme: Phosphatidate cytidylyltransferase 2 (CDS2); EC 2.7.7.41
5. CDP-DG(a-13:0/a-17:0) + Glycerol 3-phosphate => Cytidine monophosphate + PGP(a-13:0/a-17:0); enzyme: CDP-diacylglycerol--glycerol-3-phosphate 3-phosphatidyltransferase, mitochondrial (PGS1); EC 2.7.8.5
6. Water + PGP(a-13:0/a-17:0) => PG(a-13:0/a-17:0) + Phosphate; enzyme: Phosphatidylglycerophosphatase and protein-tyrosine phosphatase 1 (PTPMT1)
7. PG(a-13:0/a-17:0) + CDP-DG(i-16:0/i-17:0) => Cytidine monophosphate + CL(a-13:0/a-17:0/i-16:0/i-17:0); enzyme: Cardiolipin synthase (CRLS1)

## Linked pathways
Glycolysis via Dihydroxyacetone phosphate

## Proteins
Phosphatidate cytidylyltransferase 2 (CDS2, O95674); Cardiolipin synthase (CRLS1, Q9UJA2); CDP-diacylglycerol--glycerol-3-phosphate 3-phosphatidyltransferase, mitochondrial (PGS1, Q32NB8); Glycerol-3-phosphate acyltransferase 1, mitochondrial (GPAM, Q9HCL2); Glycerol-3-phosphate dehydrogenase [NAD(+)], cytoplasmic (GPD1, P21695); Phosphatidylglycerophosphatase and protein-tyrosine phosphatase 1 (PTPMT1, Q8WUK0); 1-acyl-sn-glycerol-3-phosphate acyltransferase epsilon (AGPAT5, Q9NUQ2)

## Metabolites
Anteisoheptadecanoyl-CoA; Anteisotridecanoyl-CoA; CDP-DG(a-13:0/a-17:0); CDP-DG(i-16:0/i-17:0); CL(a-13:0/a-17:0/i-16:0/i-17:0); Coenzyme A; Cytidine monophosphate; Cytidine triphosphate; Dihydroxyacetone phosphate; Glycerol 3-phosphate; Hydrogen Ion; LPA(a-13:0/0:0); NAD; NADH; PA(a-13:0/a-17:0); PG(a-13:0/a-17:0); PGP(a-13:0/a-17:0); Phosphate; Pyrophosphate; Water

## References
PMID 16678169, PMID 21173190, PMID 22409430, PMID 18238778, PMID 16460752, PMID 24549054, PMID 7772607, PMID 14702039, PMID 17974005